Alanine, aspartate and glutamate metabolism - Streptococcus pyogenes MGAS10394 (serotype M6)
KEGG pathway spa00250
Organism: Streptococcus pyogenes MGAS10394 (serotype M6) (Prokaryotes > Bacteria > Bacilli > Streptococcus)
Derived from the reference map by orthology, which does not show that the pathway is active here.
Class: Metabolism > Amino acid metabolism

Reactions
- Succinate semialdehyde => Succinate. Succinate semialdehyde + NAD+ + H2O <=> Succinate + NADH + H+ (R00713, EC 1.2.1.16). Catalysed by succinate-semialdehyde dehydrogenase / glutarate-semialdehyde dehydrogenase: M6_Spy0807.
- Succinate semialdehyde => Succinate. Succinate semialdehyde + NADP+ + H2O <=> Succinate + NADPH + H+ (R00714, EC 1.2.1.16, 1.2.1.79). Catalysed by succinate-semialdehyde dehydrogenase / glutarate-semialdehyde dehydrogenase: M6_Spy0807.
- L-Glutamate => L-Glutamine. ATP + L-Glutamate + Ammonia <=> ADP + Orthophosphate + L-Glutamine (R00253, EC 6.3.1.2). Catalysed by glutamine synthetase: M6_Spy1607.
- L-Glutamine => Ammonia + L-Glutamate. L-Glutamine + H2O <=> L-Glutamate + Ammonia (R00256, EC 6.3.5.5). Catalysed by carbamoyl-phosphate synthase large subunit: M6_Spy0662; carbamoyl-phosphate synthase small subunit: M6_Spy0660.
- L-Glutamine => Carbamoyl phosphate. 2 ATP + L-Glutamine + HCO3- + H2O <=> 2 ADP + Orthophosphate + L-Glutamate + Carbamoyl phosphate (R00575, EC 6.3.5.5). Catalysed by carbamoyl-phosphate synthase large subunit: M6_Spy0662; carbamoyl-phosphate synthase small subunit: M6_Spy0660.
- L-Glutamine => D-Glucosamine 6-phosphate. L-Glutamine + D-Fructose 6-phosphate <=> L-Glutamate + D-Glucosamine 6-phosphate (R00768, EC 2.6.1.16). Catalysed by glutamine---fructose-6-phosphate transaminase (isomerizing): M6_Spy0972.
- L-Glutamine => 5-Phosphoribosylamine. 5-Phosphoribosylamine + Diphosphate + L-Glutamate <=> L-Glutamine + 5-Phospho-alpha-D-ribose 1-diphosphate + H2O (R01072, EC 2.4.2.14). Catalysed by amidophosphoribosyltransferase: M6_Spy0073.
- L-Alanine <=> Pyruvate. L-Alanine + 2-Oxoglutarate <=> Pyruvate + L-Glutamate (R00258, EC 2.6.1.2). Catalysed by alanine-synthesizing transaminase: M6_Spy1506.
- L-Aspartate => L-Asparagine. ATP + L-Aspartate + Ammonia <=> AMP + Diphosphate + L-Asparagine (R00483, EC 6.3.1.1). Catalysed by aspartate--ammonia ligase: M6_Spy1290.
- L-Asparagine => L-Aspartate. L-Asparagine + H2O <=> L-Aspartate + Ammonia (R00485, EC 3.5.1.1). Catalysed by L-asparaginase: M6_Spy1509.
- L-Asparagine => 2-Oxosuccinamate. L-Asparagine + 2-Oxo acid <=> 2-Oxosuccinamate + L-Amino acid (R01346, EC 2.6.1.14). Catalysed by asparagine---oxo-acid transaminase: M6_Spy0557.
- L-Aspartate => N6-(1,2-Dicarboxyethyl)-AMP. GTP + IMP + L-Aspartate <=> GDP + Orthophosphate + N6-(1,2-Dicarboxyethyl)-AMP (R01135, EC 6.3.4.4). Catalysed by adenylosuccinate synthase: M6_Spy0183.
- N6-(1,2-Dicarboxyethyl)-AMP => Fumarate. N6-(1,2-Dicarboxyethyl)-AMP <=> Fumarate + AMP (R01083, EC 4.3.2.2). Catalysed by adenylosuccinate lyase: M6_Spy0082.
- L-Aspartate => N-Carbamoyl-L-aspartate. Carbamoyl phosphate + L-Aspartate <=> Orthophosphate + N-Carbamoyl-L-aspartate (R01397, EC 2.1.3.2). Catalysed by aspartate carbamoyltransferase catalytic subunit: M6_Spy0659.
